# Cardiolipin Biosynthesis CL(22:5(7Z,10Z,13Z,16Z,19Z)/18:0/22:5(4Z,7Z,10Z,13Z,16Z)/18:2(9Z,12Z)) (SMP0239206)

Organism: Homo sapiens
Category: Metabolite Pathway / Metabolic

## Summary
Cardiolipin (CL) is an important component of the inner mitochondrial membrane where it constitutes about 20% of the total lipid composition. It is essential for the optimal function of numerous enzymes that are involved in mitochondrial energy metabolism (Wikipedia). Cardiolipin biosynthesis occurs mainly in the mitochondria, but there also exists an alternative synthesis route for CDP-diacylglycerol that takes place in the endoplasmic reticulum. This second route may supplement this pathway. All membrane-localized enzymes are coloured dark green in the image. First, dihydroxyacetone phosphate (or glycerone phosphate) from glycolysis is used by the cytosolic enzyme glycerol-3-phosphate dehydrogenase [NAD(+)] to synthesize sn-glycerol 3-phosphate. Second, the mitochondrial outer membrane enzyme glycerol-3-phosphate acyltransferase esterifies an acyl-group to the sn-1 position of sn-glycerol 3-phosphate to form 1-acyl-sn-glycerol 3-phosphate (lysophosphatidic acid or LPA). Third, the enzyme 1-acyl-sn-glycerol-3-phosphate acyltransferase converts LPA into phosphatidic acid (PA or 1,2-diacyl-sn-glycerol 3-phosphate) by esterifying an acyl-group to the sn-2 position of the glycerol backbone. PA is then transferred to the inner mitochondrial membrane to continue cardiolipin synthesis. Fourth, magnesium-dependent phosphatidate cytidylyltransferase catalyzes the conversion of PA into CDP-diacylglycerol. Fifth, CDP-diacylglycerol--glycerol-3-phosphate 3-phosphatidyltransferase synthesizes phosphatidylglycerophosphate (PGP). Sixth, phosphatidylglycerophosphatase and protein-tyrosine phosphatase dephosphorylates PGP to form phosphatidylglycerol (PG). Last, cardiolipin synthase catalyzes the synthesis of cardiolipin by transferring a phosphatidyl group from a second CDP-diacylglycerol to PG. It requires a divalent metal cation cofactor.

## Proteins
Glycerol-3-phosphate dehydrogenase [NAD(+)], cytoplasmic (GPD1, P21695); 1-Acyl-sn-glycerol-3-phosphate acyltransferase epsilon (AGPAT5, Q9NUQ2); Phosphatidate cytidylyltransferase 2 (CDS2, O95674); CDP-diacylglycerol--glycerol-3-phosphate 3-phosphatidyltransferase, mitochondrial (PGS1, Q32NB8); Phosphatidylglycerophosphatase and protein-tyrosine phosphatase 1 (PTPMT1, Q8WUK0); Cardiolipin synthase (CRLS1, Q9UJA2); Glycerol-3-phosphate acyltransferase

## Genes in the diagram
GPAM

## Metabolites
CDP-DG(22:5(4Z,7Z,10Z,13Z,16Z)/18:2(9Z,12Z)); CDP-DG(22:5(7Z,10Z,13Z,16Z,19Z)/18:0); Clupanodonoyl-CoA; Coenzyme A; Cytidine monophosphate; Cytidine triphosphate; Dihydroxyacetone phosphate; Glycerol 3-phosphate; Hydrogen Ion; LysoPA(22:5(7Z,10Z,13Z,16Z,19Z)/0:0); NAD; NADH; PA(22:5(7Z,10Z,13Z,16Z,19Z)/18:0); PG(16:0/16:0); PGP(22:5(7Z,10Z,13Z,16Z,19Z)/18:0); Phosphate; Pyrophosphate; Stearoyl-CoA; Water

## Reactions among these elements
1. Dihydroxyacetone phosphate + NADH => Glycerol 3-phosphate + NAD; catalyst: Glycerol-3-phosphate dehydrogenase [NAD(+)], cytoplasmic (GPD1)
2. Clupanodonoyl-CoA + Glycerol 3-phosphate => Coenzyme A + LysoPA(22:5(7Z,10Z,13Z,16Z,19Z)/0:0); catalyst: Glycerol-3-phosphate acyltransferase (GPAM)
3. LysoPA(22:5(7Z,10Z,13Z,16Z,19Z)/0:0) + Stearoyl-CoA => PA(22:5(7Z,10Z,13Z,16Z,19Z)/18:0) + Coenzyme A; catalyst: 1-Acyl-sn-glycerol-3-phosphate acyltransferase epsilon (AGPAT5)
4. Cytidine triphosphate + PA(22:5(7Z,10Z,13Z,16Z,19Z)/18:0) => Pyrophosphate + CDP-DG(22:5(7Z,10Z,13Z,16Z,19Z)/18:0); catalyst: Phosphatidate cytidylyltransferase 2 (CDS2)
5. CDP-DG(22:5(7Z,10Z,13Z,16Z,19Z)/18:0) + Glycerol 3-phosphate => PGP(22:5(7Z,10Z,13Z,16Z,19Z)/18:0) + Cytidine monophosphate; catalyst: CDP-diacylglycerol--glycerol-3-phosphate 3-phosphatidyltransferase, mitochondrial (PGS1)

## References
PMID 16678169, PMID 21173190, PMID 22409430, PMID 16460752, PMID 24549054, PMID 7772607, PMID 14702039, PMID 17974005